Reactions with no subsystem in Gardnerella vaginalis
Subsystem of 2702.481 (emmamglass/bacterialvaginosis_interactions), a genome-scale metabolic model of Gardnerella vaginalis. It holds 88 reactions and 39 genes.
Gene identifiers with a prefix, such as gvh:HMPREF9231_1173, appear to be sequence matches in KEGG and can belong to other species.

1. Se-Adenosylselenohomocysteine hydrolase (rxn03378_c), EC 3.3.1.1
   Se-Adenosylselenohomocysteine + H2O <=> Selenohomocysteine + Adenosine  (cytosol)
   Genes: gvh:HMPREF9231_1173

2. biotin carboxylase (rxn34708_c), EC 6.3.4.14
   ATP + H2CO3 + Holo-[carboxylase] <=> ADP + Phosphate + Carboxybiotin-carboxyl-carrier protein + H+  (cytosol)
   Genes: gvg:HMPREF0421_21230

3. Monocarboxylic acid amide amidohydrolase (rxn06522_c), EC 3.5.1.4
   Monocarboxylic acid amide + H2O <=> Carboxylic acid + NH3  (cytosol)
   Genes: lagg:B0E33_10030

4. tRNA-guanine:queuine tRNA-ribosyltransferase (rxn06485_c), EC 2.4.2.29
   Base Q + tRNA guanine <=> tRNA queuine + Guanine  (cytosol)
   Genes: gvh:HMPREF9231_0066

5. Alpha-Amylase, Amy3, Putative / 1,4-Alpha-D-Glucan Glucanohydrolase, Putative (rxn31228_c), EC 3.2.1.1
   Starch <=> Dextrin  (cytosol)
   Genes: gvh:HMPREF9231_1307 or gvg:HMPREF0421_20579

6. Cyanoglycoside glucohydrolase (rxn32425_c), EC 3.2.1.21
   Cyanoglycoside + H2O <=> Cyanohydrin + D-Glucose  (cytosol)
   Genes: noa:BKM31_32915

7. Pled (rxn26310_c), EC 2.7.7.65
   2 GTP <=> cdiGMP + 2 PPi + 2 H+  (cytosol)
   Genes: cap:CLDAP_13880 or dto:TOL2_C38020 or bmx:BMS_2753 or mbu:Mbur_1899 or pcay:FRD00_28285

8. ATP:adenylylsulfate 3'-phosphotransferase (rxn03372_c), EC 2.7.1.25
   Adenylylselenate + ATP <=> 3'-Phosphoadenylylselenate + ADP + H+  (cytosol)
   Genes: rpe:RPE_1761 or abq:ABAZ39_06030 or gak:X907_0578 or azt:TSH58p_03810 or pmob:HG718_01310

9. dTDPglucose 4-epimerase (rxn32605_c), EC 5.1.3.2
   dTDPglucose <=> dTDP-galactose  (cytosol)
   Genes: gva:HMPREF0424_1119 or con:TQ29_09885

10. Fructokinase (rxn33497_c), EC 2.7.1.1, 2.7.1.4
   ATP + D-Fructose <=> ADP + H+ + D-fructose-6-phosphate  (cytosol)
   Genes: gvh:HMPREF9231_0350

11. N-Acetylmuramoyl-Ala amidohydrolase (rxn02875_c), EC 3.5.1.28
   N-Acetylmuramoyl-Ala + H2O <=> N-Acetyl-D-muramoate + L-Alanine  (cytosol)
   Genes: aur:HMPREF9243_1865 or cth:Cthe_0605 or lpar:FAM21731_01288 or aft:BBF96_05200

12. aminopeptidase (met-ala) (rxn30247_c)
   L-met-L-ala + H2O <=> L-Alanine + L-Methionine  (cytosol)

13. Protein biosynthesis (protein_rxn)
   0.05 L-Histidine + 0.5 L-Lysine + 0.05 L-Tryptophan + 0.5 L-Alanine + 0.25 L-Arginine + 0.5 L-Asparagine + 0.5 L-Aspartate + 0.05 L-Cysteine + 0.25 L-Glutamine + 0.5 L-Glutamate + 0.5 Glycine + 0.5 L-Isoleucine + 0.5 L-Leucine + 0.25 L-Methionine + 0.5 L-Phenylalanine + 0.25 L-Proline + 0.5 L-Serine + 0.5 L-Threonine + 0.25 L-Tyrosine + 0.5 L-Valine + H2O + 20 ATP => Protein biosynthesis + 20 ADP + 20 Phosphate  (cytosol)

14. Biomass Reaction (biomass_GmPos)
   0.4 Protein biosynthesis + 0.15 RNA transcription + 0.05 DNA replication + 0.05 Lipid + 0.2 Cell Wall polymer + 0.2 Cofactor Pool + 20 H2O + 20 ATP => Biomass + 20 ADP + 20 Phosphate  (cytosol)

15. aminopeptidase (ala-his) (rxn30239_c)
   L-ala-L-his + H2O <=> L-Alanine + L-Histidine  (cytosol)

16. aminopeptidase (ala-leu) (rxn30240_c)
   L-ala-L-leu + H2O <=> L-Alanine + L-Leucine  (cytosol)

17. aminopeptidase (ala-gln) (rxn30241_c)
   L-ala-L-gln + H2O <=> L-Alanine + L-Glutamine  (cytosol)

18. para-aminobenzoate synthetase component II (rxn11258_c)
   L-Glutamine + Chorismate => Pyruvate + L-Glutamate + H+ + ABEE  (cytosol)

19. (S)-2-Acetolactate pyruvate-lyase (carboxylating) (rxn34626_c), EC 2.2.1.6
   2-Hydroxyethyl-ThPP + Pyruvate <=> (2S)-2-hydroxy-2-methyl-3-oxobutanoate + TPP  (cytosol)
   Genes: gvg:HMPREF0421_20896

20. (S)-2-Aceto-2-hydroxybutanoate pyruvate-lyase (carboxylating) (rxn31792_c), EC 2.2.1.6
   2-Oxobutyrate + 2-Hydroxyethyl-ThPP <=> 2-Aceto-2-hydroxybutanoate + TPP  (cytosol)
   Genes: gvg:HMPREF0421_20896

21. 2-Acetolactate pyruvate-lyase (carboxylating) (rxn33391_c), EC 2.2.1.6
   Pyruvate + 2-Hydroxyethyl-ThPP <=> TPP + ALCTT  (cytosol)
   Genes: gvg:HMPREF0421_20896

22. Pyruvate Oxidase (2) (rxn10878_c)
   H2O + 1.5 O2 + Phosphate + Pyruvate + H+ <=> CO2 + 2 H2O2 + Acetylphosphate  (cytosol)

23. Cofactor Pool (cofactor_rxn)
   0.005 ABEE + 0.005 Mn2+ + 0.005 Na+ + 0.005 Ca2+ + 0.005 Fe2+ + 0.005 K+ + 0.005 BIOT + 0.005 PAN + 0.005 Pyridoxol + 0.005 Folate + 0.005 Nicotinamide + 0.005 Riboflavin + 0.005 Thiamin + 0.005 Co2+ + 0.005 Mg + 0.005 Cl- + 0.005 Acetyl-CoA + 0.0005 CoA + 0.0005 FAD + 0.005 NAD + 0.005 NADH + 0.005 NADP + 0.005 NADPH + 0.005 ATP + 0.005 ADP + 0.5 Phosphate + 0.005 PPi + 0.005 GTP + 0.005 GDP => Cofactor Pool  (cytosol)

24. Atp:L-Selenomethione S-Adenosyltransferase (rxn03264_c), EC 2.5.1.6
   H2O + ATP + Selenomethionine <=> Se-Adenosylselenomethionine + Phosphate + PPi + H+  (cytosol)
   Genes: gvh:HMPREF9231_0802

25. O3-Acetyl-L-serine acetate-lyase (adding hydrogen sulfide) (rxn33241_c), EC 2.5.1.47, 2.5.1.49
   H2S2O3 + O-Acetyl-L-serine + trdrd <=> Acetate + Sulfite + L-Cysteine + H+ + trdox  (cytosol)
   Genes: gvg:HMPREF0421_21031 or pfla:Pflav_073950

26. Citrate Oxaloacetate-Lyase (Forming Acetate From The Pro-S Carboxymethyl Group Of Citrate) (rxn00265_c), EC 4.1.3.6
   Citrate <=> Acetate + Oxaloacetate  (cytosol)

27. Hydrogen Sulfide Nadp Oxidoreductase (rxn31408_c)
   3 H2O + NADP + H2S <=> NADPH + 5 H+ + Sulfite  (cytosol)

28. biotin synthase (ala-L producing) (rxn10089_c)
   L-Cysteine + Dethiobiotin => L-Alanine + 2 H+ + BIOT  (cytosol)

29. Os03g0599800 protein (rxn21936_c), EC 5.4.99.30
   UDP-L-arabinofuranose <=> UDP-L-arabinose  (cytosol)
   Genes: gvg:HMPREF0421_20414 or lacy:A4V08_23345

30. R05617_c (rxn31476_c)
   14 Farnesylfarnesylgeraniol + 37 1-4-Dihydroxy-2-naphthoate <=> 27 CO2 + 14 PPi + 135 H+ + 47 2dmmq7  (cytosol)
   Genes: gvh:HMPREF9231_0993

31. CTP:tRNA cytidylyltransferase (rxn16221_c), EC 2.7.7.72
   tRNA with a 3' cytidine + CTP <=> tRNA with a 3' CC + PPi + H+  (cytosol)
   Genes: scd:Spica_1403

32. ATP:tRNA adenylyltransferase (rxn16223_c), EC 2.7.7.72
   tRNA with a 3' CC + ATP <=> tRNA with a 3' CCA end + PPi + H+  (cytosol)
   Genes: scd:Spica_1403

33. Udp Glucose Nad 6 Oxidoreductase (rxn31394_c)
   H2O + NAD + UDP-glucose => UDPglucuronate + NADH + 4 H+  (cytosol)
   Genes: sst:SSUST3_0748

34. ATP:N-acetyl-D-glucosamine 1-phosphotransferase (rxn15882_c), EC 2.7.1.162
   ATP + N-Acetyl-beta-D-glucosamine <=> 2-acetamido-2-deoxy-1-O-phosphonato-alpha-D-glucopyranose + ADP + H+  (cytosol)
   Genes: mro:MROS_1678 or cgrn:4412665_01849

35. Glucose 6-Phosphate Dehydrogenase (G6P-A) (rxn35355_c), EC 1.1.1.49
   NADP + 6-O-phosphonato-alpha-D-glucopyranose <=> NADPH + H+ + 6-phospho-D-glucono-1-5-lactone  (cytosol)
   Genes: gvg:HMPREF0421_21326

36. fatty-acid--CoA ligase (n-C24:0), peroxisomal (rxn09446_c)
   tetracosanoate + ATP + CoA => Lignoceroyl-CoA + PPi + AMP + H+  (cytosol)

37. fatty acid oxidation (tetradecansoyl-CoA), peroxisomal (rxn09463_c)
   3 H2O + 3 NAD + 3 O2 + 3 CoA + Lignoceroyl-CoA <=> 3 NADH + 3 Acetyl-CoA + 3 H2O2 + 3 H+ + strcoa  (cytosol)

38. Fatty acid oxidation (double bond on odd num. carbon), peroxisomal (rxn09471_c)
   6 H2O + 6 NAD + 5 O2 + 6 CoA + Tetradecenoyl-CoA <=> 6 NADH + 7 Acetyl-CoA + 5 H2O2 + 7 H+  (cytosol)

39. stearoyl-1-acylglycerol-3-phosphate O-acyltransferase (rxn10213_c), EC 2.3.1.51
   strcoa + 1-octadecanoyl-sn-glycerol 3-phosphate + H+ <=> 1,2-dioctadecanoyl-sn-glycerol 3-phosphate + CoA  (cytosol)

40. cardiolipin hydrolase (periplasm, n-C18:0) (rxn08224_c)
   cardiolipin tetraoctadecanoyl + H2O <=> Phosphatidylglycerol dioctadecanoyl + 1,2-dioctadecanoyl-sn-glycerol 3-phosphate  (cytosol)

41. Lipid composition (lipid_rxn)
   0.005 Phosphatidylglycerophosphate ditetradecanoyl + 0.005 Phosphatidylglycerophosphate dihexadecanoyl + 0.005 Phosphatidylglycerol dioctadecanoyl + 0.005 Diglucosyl-1,2 dipalmitoylglycerol + 0.005 Diglucosyl-1,2 dimyristoylglycerol + 0.005 Monoglucosyl-1,2 dipalmitoylglycerol + 0.005 Monoglucosyl-1,2 dimyristoylglycerol => Lipid  (cytosol)

42. cardiolipin synthase (periplasmic, n-C18:0) (rxn08231_c)
   2 Phosphatidylglycerol dioctadecanoyl <=> Glycerol + cardiolipin tetraoctadecanoyl  (cytosol)

43. Pyridoxal 5'-Phosphate Synthase (Glutamine Hydrolyzing) (rxn23024_c), EC 4.3.3.6
   NH3 + ribose-5-phosphate + Glyceraldehyde3-phosphate => Pyridoxal phosphate + 4 H2O + Phosphate + H+  (cytosol)

44. L-Aspartate:ammonia ligase (ADP-forming) (rxn00339_c), EC 6.3.1.4
   ATP + NH3 + L-Aspartate => L-Asparagine + ADP + Phosphate + H+  (cytosol)

45. Peptidoglycan synthesis (peptidoglycan_rxn)
   Undecaprenyl-diphospho-N-acetylmuramoyl-(N-acetylglucosamine)-L-alanyl-gamma-D-glutamyl-L-lysyl-D-alanyl-D-alanine + Undecaprenyl-diphospho-N-acetylmuramoyl--N-acetylglucosamine-L-ala-D-glu-meso-2-6-diaminopimeloyl-D-ala-D-ala + 4 ATP + H2O => generic peptidoglycan (mass) + Bactoprenyl diphosphate + 0.5 D-Alanine + 4 ADP + 4 Phosphate  (cytosol)

46. UDP-N-acetylmuramoyl-L-alanyl-D-gamma-glutamyl-meso-2,6-diaminopimelate-D-alanine L,D-carboxypeptidase (rxn09359_c)
   UDP-N-acetylmuramoyl-L-alanyl-D-gamma-glutamyl-meso-2,6-diaminopimelate-D-alanine + H2O <=> D-Alanine + UDP-N-acetylmuramoyl-L-alanyl-D-gamma-glutamyl-meso-2-6-diaminopimelate  (cytosol)

47. undecaprenyl-diphosphate synthase (rxn30323_c)
   (E,E,E,E,E,E,E,Z,Z) Decaprenyl diphosphate + Isopentenyldiphosphate <=> PPi + H+ + Bactoprenyl diphosphate  (cytosol)

48. Gram positive cell wall biosynthesis (GmPos_cellwall)
   0.05 Teichoic acid + 1.5 generic peptidoglycan (mass) => Cell Wall polymer  (cytosol)

49. Phosphatidylglycerol synthase (n-C16:0) (rxn09111_c), EC 2.7.8.5
   CDP-1,2-dihexadecanoylglycerol + Glycerol-3-phosphate <=> Phosphatidylglycerophosphate dihexadecanoyl + CMP  (cytosol)

50. glycerol-3-phosphate acyltransferase (C14:0) (rxn08547_c), EC 2.3.1.15
   Glycerol-3-phosphate + Myristoyl-ACP <=> 1-tetradecanoyl-sn-glycerol 3-phosphate + ACP  (cytosol)

51. 1-tetradecanoyl-sn-glycerol 3-phosphate O-acyltransferase (n-C14:0) (rxn08084_c), EC 2.3.1.51
   1-tetradecanoyl-sn-glycerol 3-phosphate + H+ + Myristoyl-ACP <=> 1,2-ditetradecanoyl-sn-glycerol 3-phosphate + ACP  (cytosol)

52. diacylglycerol kinase (n-C14:0) (rxn08295_c), EC 2.7.1.107
   1,2-Diacyl-sn-glycerol ditetradecanoyl + ATP <=> 1,2-ditetradecanoyl-sn-glycerol 3-phosphate + ADP  (cytosol)

53. CDP-Diacylglycerol pyrophostatase (n-C14:0) (rxn08200_c), EC 3.6.1.26
   CDP-1,2-ditetradecanoylglycerol + H2O <=> CMP + H+ + 1,2-ditetradecanoyl-sn-glycerol 3-phosphate  (cytosol)

54. NAD kinase (dTTP) (rxn10060_c), EC 2.7.1.23
   NAD + TTP <=> NADP + H+ + dTDP  (cytosol)

55. Nicotinate Nucleotide Pyrophosphate Phosphoribosyltransferase Carboxylating (rxn31437_c)
   3 Quinolinate + H+ + 5 PRPP => 6 PPi + 13 CO + 3 Nicotinate ribonucleotide  (cytosol)

56. RXN-12641 (rxn23068_c), EC 1.1.1.-
   DIHYDRO-SPHINGOSINE + NAD <=> NADH + H+ + 3-Dehydrosphinganine  (cytosol)

57. Protoporphyrinogen oxidase (rxn28460_c), EC 1.3.3.4
   3 O2 + 6 H+ + ProtoporphyrinogenIX <=> 6 H2O + Protoporphyrin  (cytosol)

58. protoporphyrinogen oxidase anaerobic (rxn13893_c)
   ProtoporphyrinogenIX <=> 6 H+ + Protoporphyrin  (cytosol)

59. UDP-N-acetylmuramate:L-alanyl-gamma-D-glutamyl-meso-diaminopimelate-D-alanine ligase (rxn09360_c)
   L-alanine-D-glutamate-meso-2,6-diaminoheptanedioate-D-alanine + ATP + UDP-MurNAc <=> UDP-N-acetylmuramoyl-L-alanyl-D-gamma-glutamyl-meso-2,6-diaminopimelate-D-alanine + ADP + Phosphate + H+  (cytosol)

60. (E)-Octaprenyl-Diphosphate:Isopentenyl-Diphosphate Octaprenyltranstransferase (rxn05028_c), EC 2.5.1.-, 2.5.1.84, 2.5.1.85
   Isopentenyldiphosphate + Farnesylfarnesylgeraniol => Solanesyl diphosphate + PPi + H+  (cytosol)

61. OPPSYN-RXN (rxn38904_c), EC 2.5.1.-
   Isopentenyldiphosphate + Solanesyl diphosphate => PPi + H+ + (2E,6E,10E,14E,18E,22E,26E,30E,34E)-3,7,11,15,19,23,27,31,35,39-decamethyltetraconta-2,6,10,14,18,22,26,30,34,38-decaen-1-yl diphosphate  (cytosol)

62. undecaprenyl-diphosphate synthase (rxn30322_c)
   (2E,6E,10E,14E,18E,22E,26E,30E,34E)-3,7,11,15,19,23,27,31,35,39-decamethyltetraconta-2,6,10,14,18,22,26,30,34,38-decaen-1-yl diphosphate + Isopentenyldiphosphate => PPi + H+ + Bactoprenyl diphosphate  (cytosol)

63. Hydrogen selenide:NADP+ oxidoreductase (rxn06418_c), EC 1.8.1.2
   3 H2O + 3 NADPH + Selenide <=> 3 NADP + 10 H+ + Selenite  (cytosol)

64. Hydrogen-sulfide:ferredoxin oxidoreductase (rxn11987_c), EC 1.8.7.1
   3 H2O + Selenide + 6 Oxidizedferredoxin <=> 7 H+ + Selenite + 6 Reducedferredoxin  (cytosol)

65. Sodium Pump (rxn18910_c), EC 3.6.3.9, 7.2.2.l
   3 Na+ [extracellular] + H2O [extracellular] + ATP [cytosol] + 2 K+ [extracellular] <=> ADP [cytosol] + Phosphate [cytosol] + H+ [cytosol] + 2 K+ [cytosol] + 3 Na+ [cytosol]

66. palmitoyl-UDP-glucosyltransferase (monoglucosyl) (rxn10280_c)
   1,2-Diacyl-sn-glycerol dihexadecanoyl + UDP-glucose <=> UDP + Monoglucosyl-1,2 dipalmitoylglycerol  (cytosol)

67. palmitoyl-UDP-glucosyltransferase (diglucosyl) (rxn10271_c)
   Monoglucosyl-1,2 dipalmitoylglycerol + UDP-glucose <=> Diglucosyl-1,2 dipalmitoylglycerol + UDP  (cytosol)

68. aminopeptidase (pro-gly) (rxn08133_c), EC 3.4.11.2
   L-Prolinylglycine + H2O => Glycine + 2 H+ + L-Proline  (cytosol)

69. Teichoic acid biosynthesis (teichoicacid_rxn)
   N-Acetyl-beta-D-mannosaminyl-1,4-N-acetyl-D- glucosaminyldiphosphoundecaprenol + CDPglycerol => CMP + Teichoic acid  (cytosol)

70. diacylglycerol kinase (n-C16:0) (rxn34879_c), EC 2.7.1.107
   ATP + 1,2-Diacyl-sn-glycerol dihexadecanoyl <=> 1,2-dihexadecanoyl-sn-glycerol 3-phosphate + ADP  (cytosol)

71. CDP-Diacylglycerol pyrophostatase (n-C16:0) (rxn08202_c), EC 3.6.1.26
   CDP-1,2-dihexadecanoylglycerol + H2O <=> CMP + H+ + 1,2-dihexadecanoyl-sn-glycerol 3-phosphate  (cytosol)

72. palmitoyl-1-acylglycerol-3-phosphate O-acyltransferase (rxn10211_c), EC 2.3.1.51
   1-hexadecanoyl-sn-glycerol 3-phosphate + Palmitoyl-CoA <=> CoA + 1,2-dihexadecanoyl-sn-glycerol 3-phosphate  (cytosol)

73. acyl carrier protein synthase, mitochondrial (rxn09532_c)
   H2O + CoA => Adenosine 3-5-bisphosphate + 2 H+ + Phosphopantetheine  (cytosol)

74. 3'(2'),5'-BISPHOSPHATE-NUCLEOTIDASE-RXN (rxn32810_c), EC 3.1.3.7
   Adenosine 3-5-bisphosphate + H2O => Phosphate + AMP  (cytosol)
   Genes: kst:KSMBR1_2007 or gvg:HMPREF0421_20492 or dal:Dalk_2742

75. myristoyl-UDP-glucosyltransferase (monoglucosyl) (rxn10281_c)
   UDP-glucose + 1,2-Diacyl-sn-glycerol ditetradecanoyl <=> UDP + Monoglucosyl-1,2 dimyristoylglycerol  (cytosol)

76. myristoyl-UDP-glucosyltransferase (diglucosyl) (rxn10272_c)
   Monoglucosyl-1,2 dimyristoylglycerol + UDP-glucose <=> Diglucosyl-1,2 dimyristoylglycerol + UDP  (cytosol)

77. RNA transcription (rna_rxn)
   0.5 CTP + 0.5 UTP + 2 ATP + 0.5 GTP + H2O => RNA transcription + 2 ADP + 2 Phosphate + PPi  (cytosol)

78. UTP:Sedoheptulose 7-phosphate 1-phosphotransferase (rxn01347_c), EC 2.7.1.11
   UTP + Sedoheptulose7-phosphate <=> UDP + H+ + Sedoheptulose 1,7-bisphosphate  (cytosol)

79. CTP:Sedoheptulose 7-phosphate 1-phosphotransferase (rxn01346_c), EC 2.7.1.11
   CTP + Sedoheptulose7-phosphate <=> H+ + CDP + Sedoheptulose 1,7-bisphosphate  (cytosol)

80. DNA replication (dna_rxn)
   dATP + 0.5 dCTP + TTP + 0.5 dGTP + 4 ATP + H2O => DNA replication + 4 ADP + 4 Phosphate + PPi  (cytosol)

81. Glycerol-3-Phosphate: Acyl-Coa Acyltransferase (16:0) (rxn10202_c), EC 2.3.1.15
   H+ + Glycerol-3-phosphate + Palmitoyl-CoA <=> CoA + 1-hexadecanoyl-sn-glycerol 3-phosphate  (cytosol)

82. Phosphatidylglycerol synthase (n-C14:0) (rxn09109_c), EC 2.7.8.5
   CDP-1,2-ditetradecanoylglycerol + Glycerol-3-phosphate <=> CMP + Phosphatidylglycerophosphate ditetradecanoyl  (cytosol)

83. Decaprenyl diphosphate synthase (rxn39069_c)
   7 Isopentenyldiphosphate + Farnesyldiphosphate <=> 7 PPi + 7 H+ + (E,E,E,E,E,E,E,Z,Z) Decaprenyl diphosphate  (cytosol)

84. 5',5'''-P-1,P-4-tetraphosphate phosphorylase (rxn12854_c)
   ADP + GTP + H+ <=> H2O + Phosphate + AppppA  (cytosol)

85. rxn11511 (rxn11511_c), EC 3.5.-.-
   H2O + Fructoselysine 6-phosphate <=> L-Lysine + D-glucose-6-phosphate  (cytosol)

86. SPHINGANINE-KINASE-RXN (rxn38711_c), EC 2.7.1.91
   ATP + DIHYDRO-SPHINGOSINE <=> ADP + H+ + Sphinganine 1-phosphate  (cytosol)

87. rxn41785_c, EC 1.17.1.11
   NAD + 2 Formate + 2 Oxidized-ferredoxins <=> NADH + 2 CO2 + H+ + 2 Reduced-ferredoxins  (cytosol)

88. rxn41598_c, EC 1.18.6.2
   40 H2O + 40 ATP + N2 + 12 Reduced-ferredoxins <=> 40 ADP + 40 Phosphate + 2 NH3 + 26 H+ + 3 H2 + 12 Oxidized-ferredoxins  (cytosol)

Genes: gvh:HMPREF9231_1173, gvg:HMPREF0421_21230, lagg:B0E33_10030, gvh:HMPREF9231_0066, gvh:HMPREF9231_1307, gvg:HMPREF0421_20579, kst:KSMBR1_2007, gvg:HMPREF0421_20492, dal:Dalk_2742, noa:BKM31_32915, cap:CLDAP_13880, dto:TOL2_C38020, bmx:BMS_2753, mbu:Mbur_1899, pcay:FRD00_28285, rpe:RPE_1761, abq:ABAZ39_06030, gak:X907_0578, azt:TSH58p_03810, pmob:HG718_01310, gva:HMPREF0424_1119, con:TQ29_09885, gvh:HMPREF9231_0350, aur:HMPREF9243_1865, cth:Cthe_0605, lpar:FAM21731_01288, aft:BBF96_05200, gvh:HMPREF9231_0802, gvg:HMPREF0421_21031, pfla:Pflav_073950, gvg:HMPREF0421_20414, lacy:A4V08_23345, gvh:HMPREF9231_0993, scd:Spica_1403, gvg:HMPREF0421_20896, sst:SSUST3_0748, mro:MROS_1678, cgrn:4412665_01849, gvg:HMPREF0421_21326